# Other glycan degradation - Halomicrobium mukohataei JP60
KEGG pathway halz00511
Organism: Halomicrobium mukohataei JP60 (Prokaryotes > Archaea > Methanobacteriota > Halomicrobium)
Genes are placed on KEGG's reference pathway by orthology. The organism may not use every step.
Class: Metabolism > Glycan biosynthesis and metabolism

[Genes]
E5139_16015: DUF4981 domain-containing protein [K01190; EC 3.2.1.23]
E5139_10660: PKD domain-containing protein [K12373; EC 3.2.1.52]
